One subsystem of Lactobacillus rhamnosus strain GR-1 (Tjmoutinho/Lactobacillus), a genome-scale metabolic model of Lacticaseibacillus rhamnosus: 12 reactions and 5 genes.
The model file names no subsystems; reactions are grouped by the subsystem or pathway that their identifiers have in BiGG, VMH, KEGG or MetaCyc, so a group may be only a fragment of its pathway.

1. [Acyl-carrier-protein] acetyltransferase
   CoA + H+ + hexadecanoyl-acp <=> Palmitoyl-CoA + ACP  (cytosol)
   Genes: 47715_._331_._peg_._1097

2. Malonyl-CoA:[acyl-carrier-protein] S-malonyltransferase, EC 2.3.1.39, 2.3.1.85, 2.3.1.86
   H+ + Malonyl-CoA + ACP <=> CoA + Malonyl-acyl-carrierprotein-  (cytosol)
   Genes: 47715_._331_._peg_._1097

3. butyryl-[acyl-carrier protein]:malonyl-[acyl-carrier-protein] C-acyltransferase (decarboxylating), EC 2.3.1.179, 2.3.1.180, 2.3.1.41
   Butyryl-ACP + Malonyl-acyl-carrierprotein- => CO2 + 3-Oxohexanoyl-[acp] + ACP  (cytosol)
   Genes: 47715_._331_._peg_._1094 and 47715_._331_._peg_._1099

4. acetyl-CoA:[acyl-carrier-protein] S-acetyltransferase, EC 2.3.1.179, 2.3.1.180, 2.3.1.38
   Acetyl-CoA + ACP <=> CoA + Acetyl-ACP  (cytosol)
   Genes: 47715_._331_._peg_._1094 and 47715_._331_._peg_._1099

5. Acyl-[acyl-carrier-protein]:malonyl-[acyl-carrier-protein] C-acyltransferase (decarboxylating), EC 2.3.1.179, 2.3.1.180, 2.3.1.41
   Malonyl-acyl-carrierprotein- + Acetyl-ACP => CO2 + Acetoacetyl-ACP + ACP  (cytosol)
   Genes: 47715_._331_._peg_._1094 and 47715_._331_._peg_._1099

6. hexanoyl-[acyl-carrier protein]:malonyl-[acyl-carrier-protein] C-acyltransferase (decarboxylating), EC 2.3.1.179, 2.3.1.180, 2.3.1.41
   H+ + Hexanoyl-ACP + Malonyl-acyl-carrierprotein- => CO2 + 3-oxooctanoyl-acp + ACP  (cytosol)
   Genes: 47715_._331_._peg_._1094 and 47715_._331_._peg_._1099

7. Decanoyl-[acyl-carrier protein]:malonyl-[acyl-carrier-protein] C-acyltransferase (decarboxylating), EC 2.3.1.179, 2.3.1.180, 2.3.1.41
   Decanoyl-ACP + Malonyl-acyl-carrierprotein- => CO2 + 3-oxododecanoyl-acp + ACP  (cytosol)
   Genes: 47715_._331_._peg_._1094 and 47715_._331_._peg_._1099

8. dodecanoyl-[acyl-carrier-protein]:malonyl-[acyl-carrier-protein] C-acyltransferase (decarboxylating), EC 2.3.1.179, 2.3.1.180, 2.3.1.41
   Dodecanoyl-ACP + Malonyl-acyl-carrierprotein- => CO2 + 3-oxotetradecanoyl-acp + ACP  (cytosol)
   Genes: 47715_._331_._peg_._1094 and 47715_._331_._peg_._1099

9. Tetradecanoyl-[acyl-carrier protein]:malonyl-[acyl-carrier-protein] C-acyltransferase (decarboxylating), EC 2.3.1.179, 2.3.1.180, 2.3.1.41
   Myristoyl-ACP + Malonyl-acyl-carrierprotein- => CO2 + 3-oxohexadecanoyl-acp + ACP  (cytosol)
   Genes: 47715_._331_._peg_._1094 and 47715_._331_._peg_._1099

10. Octanoyl-[acyl-carrier protein]:malonyl-[acyl-carrier-protein] C-acyltransferase (decarboxylating), EC 2.3.1.179, 2.3.1.180, 2.3.1.41
   Octanoyl-ACP + Malonyl-acyl-carrierprotein- => CO2 + 3-oxodecanoyl-acp + ACP  (cytosol)
   Genes: 47715_._331_._peg_._1094 and 47715_._331_._peg_._1099

11. Palmitate:CoA ligase (AMP-forming), EC 6.2.1.3
   ATP + CoA + Palmitate => PPi + AMP + H+ + Palmitoyl-CoA  (cytosol)
   Genes: 47715_._331_._peg_._3021

12. Acetyl-CoA:carbon-dioxide ligase (ADP-forming), EC 6.4.1.2
   ATP + Acetyl-CoA + H2CO3 <=> ADP + Phosphate + H+ + Malonyl-CoA  (cytosol)
   Genes: 47715_._331_._peg_._1318

Subsystem: Fatty acid biosynthesis